# Metabolic pathways - Staphylococcus aureus subsp. aureus JH9 (MRSA/VISA) (part 3 of 6)
KEGG pathway saj01100
Organism: Staphylococcus aureus subsp. aureus JH9 (MRSA/VISA) (Prokaryotes > Bacteria > Bacilli > Staphylococcus)
Genes are placed on KEGG's reference pathway by orthology. The organism may not use every step.

## Fatty acid biosynthesis, initiation (module M00082, complete in this genome)
1. Acetyl-CoA <=> Malonyl-CoA. ATP + Acetyl-CoA + HCO3- <=> ADP + Orthophosphate + Malonyl-CoA (R00742, EC 6.4.1.2). Catalysed by acetyl-CoA carboxylase, biotin carboxylase subunit: SaurJH9_1585, SaurJH9_1663; acetyl-CoA carboxylase carboxyl transferase subunit alpha: SaurJH9_1756; acetyl-CoA carboxylase carboxyl transferase subunit beta: SaurJH9_1757; acetyl-CoA carboxylase biotin carboxyl carrier protein: SaurJH9_1586, SaurJH9_1664.
2. Malonyl-CoA <=> Malonyl-[acyl-carrier protein]. Malonyl-CoA + Acyl-carrier protein <=> CoA + Malonyl-[acyl-carrier protein] (R01626, EC 2.3.1.39). Catalysed by [acyl-carrier-protein] S-malonyltransferase: SaurJH9_1289.
3. From the substrate of step 1: Acetyl-CoA <=> Acetyl-[acyl-carrier protein]. Reaction R01624. No gene is listed for this step.
4. Acetyl-[acyl-carrier protein] + Malonyl-[acyl-carrier protein] <=> Acetoacetyl-[acp]. Reaction R04355 (SaurJH9_0983), as in step 1 of module M00083.
* Alternative to steps 3-4: Acetyl-CoA + Malonyl-[acyl-carrier protein] <=> Acetoacetyl-[acp]. Acetyl-CoA + Malonyl-[acyl-carrier protein] <=> Acetoacetyl-[acp] + CoA + CO2 (R10707, EC 2.3.1.180). Catalysed by 3-oxoacyl-[acyl-carrier-protein] synthase III: SaurJH9_0982.

## UDP-L-FucNAc biosynthesis, UDP-GlcNAc => UDP-L-FucNAc (module M00923, complete in this genome)
1. UDP-N-acetyl-alpha-D-glucosamine <=> UDP-2-acetamido-2,6-dideoxy-beta-L-arabino-hexos-4-ulose. UDP-N-acetyl-alpha-D-glucosamine <=> UDP-2-acetamido-2,6-dideoxy-beta-L-arabino-hexos-4-ulose + H2O (R09697, EC 4.2.1.115). Catalysed by UDP-N-acetylglucosamine 4,6-dehydratase: SaurJH9_0139.
2. UDP-2-acetamido-2,6-dideoxy-beta-L-arabino-hexos-4-ulose <=> UDP-2-acetamido-2,6-dideoxy-beta-L-lyxo-4-hexulose (R12553, EC 1.1.1.367). Catalysed by UDP-2-acetamido-2,6-beta-L-arabino-hexul-4-ose reductase: SaurJH9_0140.
3. UDP-2-acetamido-2,6-dideoxy-beta-L-lyxo-4-hexulose <=> UDP-2-acetamido-2,6-dideoxy-beta-L-talose. UDP-2-acetamido-2,6-dideoxy-beta-L-lyxo-4-hexulose + NADPH + H+ <=> UDP-2-acetamido-2,6-dideoxy-beta-L-talose + NADP+ (R12552, EC 1.1.1.367). Catalysed by UDP-2-acetamido-2,6-beta-L-arabino-hexul-4-ose reductase: SaurJH9_0140.
4. UDP-2-acetamido-2,6-dideoxy-beta-L-talose <=> UDP-N-acetyl-beta-L-fucosamine (R10676, EC 5.1.3.28). Catalysed by UDP-N-acetyl-L-fucosamine synthase: SaurJH9_0141.

## Proline metabolism (module M00972, complete in this genome)
1. L-Ornithine <=> L-Glutamate 5-semialdehyde. L-Ornithine + 2-Oxoglutarate <=> L-Glutamate 5-semialdehyde + L-Glutamate (R00667, EC 2.6.1.13). Catalysed by ornithine--oxo-acid transaminase: SaurJH9_0170, SaurJH9_0957.
2. L-Glutamate 5-semialdehyde <=> (S)-1-Pyrroline-5-carboxylate. L-Glutamate 5-semialdehyde <=> (S)-1-Pyrroline-5-carboxylate + H2O (R03314). Non-enzymatic.
3. (S)-1-Pyrroline-5-carboxylate <=> L-Proline. L-Proline + NAD+ <=> (S)-1-Pyrroline-5-carboxylate + NADH + H+ (R01248, EC 1.5.1.2). Catalysed by pyrroline-5-carboxylate reductase: SaurJH9_1560. Alternatively: L-Proline + NADP+ <=> (S)-1-Pyrroline-5-carboxylate + NADPH + H+ (R01251, EC 1.5.1.2). Catalysed by pyrroline-5-carboxylate reductase: SaurJH9_1560.
4. L-Proline <=> (S)-1-Pyrroline-5-carboxylate. L-Proline + Quinone <=> (S)-1-Pyrroline-5-carboxylate + Hydroquinone (R01253, EC 1.5.5.2). Catalysed by proline dehydrogenase: SaurJH9_1819.

## Thiamine salvage pathway, HMP/HET => TMP (module M00899, complete in this genome)
1. 5-(2-Hydroxyethyl)-4-methylthiazole <=> 4-Methyl-5-(2-phosphooxyethyl)thiazole. ATP + 5-(2-Hydroxyethyl)-4-methylthiazole <=> ADP + 4-Methyl-5-(2-phosphooxyethyl)thiazole (R04448, EC 2.7.1.50). Catalysed by hydroxyethylthiazole kinase: SaurJH9_2129.
2. New starting compound: 4-Amino-5-hydroxymethyl-2-methylpyrimidine <=> 4-Amino-2-methyl-5-(phosphooxymethyl)pyrimidine. ATP + 4-Amino-5-hydroxymethyl-2-methylpyrimidine <=> ADP + 4-Amino-2-methyl-5-(phosphooxymethyl)pyrimidine (R03471, EC 2.7.1.49). Catalysed by hydroxymethylpyrimidine/phosphomethylpyrimidine kinase: SaurJH9_2130.
3. 4-Amino-2-methyl-5-(phosphooxymethyl)pyrimidine <=> 4-Amino-5-hydroxymethyl-2-methylpyrimidine diphosphate. ATP + 4-Amino-2-methyl-5-(phosphooxymethyl)pyrimidine <=> ADP + 4-Amino-5-hydroxymethyl-2-methylpyrimidine diphosphate (R04509, EC 2.7.4.7). Catalysed by hydroxymethylpyrimidine/phosphomethylpyrimidine kinase: SaurJH9_2130.
4. 4-Amino-5-hydroxymethyl-2-methylpyrimidine diphosphate + 4-Methyl-5-(2-phosphooxyethyl)thiazole <=> Thiamin monophosphate. 4-Amino-5-hydroxymethyl-2-methylpyrimidine diphosphate + 4-Methyl-5-(2-phosphooxyethyl)thiazole <=> Diphosphate + Thiamin monophosphate (R03223, EC 2.5.1.3). Catalysed by thiamine-phosphate pyrophosphorylase: SaurJH9_2128.

## C10-C20 isoprenoid biosynthesis, bacteria (module M00364, complete in this genome)
1. Dimethylallyl diphosphate + Isopentenyl diphosphate <=> Geranyl diphosphate. Dimethylallyl diphosphate + Isopentenyl diphosphate <=> Diphosphate + Geranyl diphosphate (R01658, EC 2.5.1.1). Catalysed by geranylgeranyl diphosphate synthase, type II: SaurJH9_1580.
2. Geranyl diphosphate + Isopentenyl diphosphate <=> trans,trans-Farnesyl diphosphate. Geranyl diphosphate + Isopentenyl diphosphate <=> Diphosphate + trans,trans-Farnesyl diphosphate (R02003, EC 2.5.1.10). Catalysed by geranylgeranyl diphosphate synthase, type II: SaurJH9_1580.
3. trans,trans-Farnesyl diphosphate + Isopentenyl diphosphate <=> Geranylgeranyl diphosphate. trans,trans-Farnesyl diphosphate + Isopentenyl diphosphate <=> Diphosphate + Geranylgeranyl diphosphate (R02061, EC 2.5.1.29). Catalysed by geranylgeranyl diphosphate synthase, type II: SaurJH9_1580.

## UDP-Glc biosynthesis, Glc => UDP-Glc (module M00549, complete in this genome)
1. alpha-D-Glucose <=> alpha-D-Glucose 6-phosphate. Reaction R01786 (SaurJH9_1605), as in step 1 of module M00001.
2. alpha-D-Glucose 6-phosphate <=> D-Glucose 1-phosphate. D-Glucose 1-phosphate <=> alpha-D-Glucose 6-phosphate (R00959, EC 5.4.2.2). Catalysed by phosphoglucomutase: SaurJH9_2517.
3. D-Glucose 1-phosphate <=> UDP-glucose. UTP + D-Glucose 1-phosphate <=> Diphosphate + UDP-glucose (R00289, EC 2.7.7.9). Catalysed by UTP--glucose-1-phosphate uridylyltransferase: SaurJH9_2524.

## Betaine biosynthesis, choline => betaine (module M00555, complete in this genome)
1. Choline <=> Betaine aldehyde. Choline + Acceptor <=> Betaine aldehyde + Reduced acceptor (R01025, EC 1.1.99.1). Catalysed by choline dehydrogenase: SaurJH9_2634.
2. Betaine aldehyde <=> Betaine. Betaine aldehyde + NAD+ + H2O <=> Betaine + NADH + 2 H+ (R02565, EC 1.2.1.8). Catalysed by betaine-aldehyde dehydrogenase: SaurJH9_2635. Alternatively: Betaine aldehyde + NADP+ + H2O <=> Betaine + NADPH + 2 H+ (R02566, EC 1.2.1.8). Catalysed by betaine-aldehyde dehydrogenase: SaurJH9_2635.

## Pyruvate oxidation, pyruvate => acetyl-CoA (module M00307, complete in this genome)
1. Pyruvate + Thiamin diphosphate => 2-(alpha-Hydroxyethyl)thiamine diphosphate. Pyruvate + Thiamin diphosphate <=> 2-(alpha-Hydroxyethyl)thiamine diphosphate + CO2 (R00014, EC 1.2.4.1, 2.2.1.6). Catalysed by pyruvate dehydrogenase E1 component subunit alpha: SaurJH9_1153; pyruvate dehydrogenase E1 component subunit beta: SaurJH9_1154; acetolactate synthase I/II/III large subunit: SaurJH9_2091, SaurJH9_2237; acetolactate synthase I/III small subunit: SaurJH9_2092.
2. 2-(alpha-Hydroxyethyl)thiamine diphosphate + Enzyme N6-(lipoyl)lysine <=> [Dihydrolipoyllysine-residue acetyltransferase] S-acetyldihydrolipoyllysine + Thiamin diphosphate (R03270, EC 1.2.4.1). Catalysed by pyruvate dehydrogenase E1 component subunit alpha: SaurJH9_1153; pyruvate dehydrogenase E1 component subunit beta: SaurJH9_1154.
3. [Dihydrolipoyllysine-residue acetyltransferase] S-acetyldihydrolipoyllysine => Acetyl-CoA + Enzyme N6-(dihydrolipoyl)lysine. Acetyl-CoA + Enzyme N6-(dihydrolipoyl)lysine <=> CoA + [Dihydrolipoyllysine-residue acetyltransferase] S-acetyldihydrolipoyllysine (R02569, EC 2.3.1.12). Catalysed by pyruvate dehydrogenase E2 component (dihydrolipoyllysine-residue acetyltransferase): SaurJH9_1155.
* Alternative to steps 1-3: Pyruvate <=> Acetyl-CoA. Pyruvate + CoA + NAD+ <=> Acetyl-CoA + CO2 + NADH + H+ (R00209, EC 1.2.1.104). Catalysed by pyruvate dehydrogenase E1 component subunit alpha: SaurJH9_1153; pyruvate dehydrogenase E1 component subunit beta: SaurJH9_1154; dihydrolipoyl dehydrogenase: SaurJH9_1156, SaurJH9_1577; pyruvate dehydrogenase E2 component (dihydrolipoyllysine-residue acetyltransferase): SaurJH9_1155. Alternatively: 2 Reduced ferredoxin + Acetyl-CoA + CO2 + 2 H+ <=> 2 Oxidized ferredoxin + Pyruvate + CoA (R01196, EC 1.2.7.11). Catalysed by 2-oxoglutarate/2-oxoacid ferredoxin oxidoreductase subunit alpha: SaurJH9_1349; 2-oxoglutarate/2-oxoacid ferredoxin oxidoreductase subunit beta: SaurJH9_1350.
4. Enzyme N6-(dihydrolipoyl)lysine <=> Enzyme N6-(lipoyl)lysine. Reaction R07618 (SaurJH9_1156, SaurJH9_1577), as in step 6 of module M00009.

## Arginine biosynthesis, ornithine => arginine (module M00844, complete in this genome)
1. Carbamoyl phosphate + L-Ornithine <=> L-Citrulline. Carbamoyl phosphate + L-Ornithine <=> Orthophosphate + L-Citrulline (R01398, EC 2.1.3.3). Catalysed by ornithine carbamoyltransferase: SaurJH9_1227, SaurJH9_2658.
2. L-Citrulline + L-Aspartate <=> N-(L-Arginino)succinate. ATP + L-Citrulline + L-Aspartate <=> AMP + Diphosphate + N-(L-Arginino)succinate (R01954, EC 6.3.4.5). Catalysed by argininosuccinate synthase: SaurJH9_0961.
3. N-(L-Arginino)succinate <=> L-Arginine + Fumarate. N-(L-Arginino)succinate <=> Fumarate + L-Arginine (R01086, EC 4.3.2.1). Catalysed by argininosuccinate lyase: SaurJH9_0960.

## Staphyloferrin A biosynthesis, L-ornithine => staphyloferrin A (module M00876, complete in this genome)
1. L-Ornithine <=> D-Ornithine (R00672, EC 5.1.1.12). Catalysed by ornithine racemase: SaurJH9_2209.
2. D-Ornithine + Citrate <=> N5-Citryl-D-ornithine. D-Ornithine + Citrate + ATP <=> N5-Citryl-D-ornithine + AMP + Diphosphate (R12353, EC 6.3.2.58). Catalysed by D-ornithine---citrate ligase: SaurJH9_2212.
3. N5-Citryl-D-ornithine + Citrate <=> Staphyloferrin A. N5-Citryl-D-ornithine + Citrate + ATP <=> Staphyloferrin A + AMP + Diphosphate (R12354, EC 6.3.2.57). Catalysed by staphyloferrin A synthase: SaurJH9_2210.

## Lipoic acid biosynthesis, animals and bacteria, octanoyl-ACP => dihydrolipoyl-H => dihydrolipoyl-E2 (module M00883, complete in this genome)
1. Octanoyl-[acp] <=> [Glycine cleavage system H]-N6-octanoyl-L-lysine. Octanoyl-[acp] + Glycine cleavage system H <=> [Glycine cleavage system H]-N6-octanoyl-L-lysine + Acyl-carrier protein (R12428, EC 2.3.1.181). Catalysed by lipoyl(octanoyl) transferase: SaurJH9_1591.
2. [Glycine cleavage system H]-N6-octanoyl-L-lysine <=> Dihydrolipoylprotein. [Glycine cleavage system H]-N6-octanoyl-L-lysine + [Fe-S] cluster scaffold protein carrying a [4Fe-4S]2+ cluster + 2 S-Adenosyl-L-methionine + 2 Reduced [2Fe-2S] ferredoxin + 8 H+ <=> Dihydrolipoylprotein + [Fe-S] cluster scaffold protein + 2 Hydrogen sulfide + 4 Fe2+ + 2 L-Methionine + 2 5'-Deoxyadenosine + 2 Oxidized [2Fe-2S] ferredoxin (R12424, EC 2.8.1.8). Catalysed by lipoyl synthase: SaurJH9_0923.
3. Dihydrolipoylprotein <=> Enzyme N6-(dihydrolipoyl)lysine. Dihydrolipoylprotein + Lipoyl-carrier protein E2 <=> Glycine cleavage system H + Enzyme N6-(dihydrolipoyl)lysine (R12432, EC 2.3.1.204). Catalysed by lipoyl-[GcvH]:protein N-lipoyltransferase: SaurJH9_0612.

## Staphylopine biosynthesis, L-histidine => staphylopine (module M00949, complete in this genome)
1. L-Histidine <=> D-Histidine (R12313, EC 5.1.1.24). Catalysed by histidine racemase: SaurJH9_2497.
2. D-Histidine <=> (2S)-2-Amino-4-{[(1R)-1-carboxy-2-(1H-imidazol-4-yl)ethyl]amino}butanoate. S-Adenosyl-L-methionine + D-Histidine <=> (2S)-2-Amino-4-{[(1R)-1-carboxy-2-(1H-imidazol-4-yl)ethyl]amino}butanoate + 5'-Methylthioadenosine (R12341, EC 2.5.1.152). Catalysed by histidine 2-aminobutanoyltransferase: SaurJH9_2496.
3. (2S)-2-Amino-4-{[(1R)-1-carboxy-2-(1H-imidazol-4-yl)ethyl]amino}butanoate <=> Staphylopine. Staphylopine + NADP+ + H2O <=> (2S)-2-Amino-4-{[(1R)-1-carboxy-2-(1H-imidazol-4-yl)ethyl]amino}butanoate + Pyruvate + NADPH + H+ (R12237, EC 1.5.1.52). Catalysed by staphylopine/pseudopaline/yersinopine dehydrogenase: SaurJH9_2495.

## Cysteine biosynthesis, serine => cysteine (module M00021, complete in this genome)
1. L-Serine <=> O-Acetyl-L-serine. L-Serine + Acetyl-CoA <=> O-Acetyl-L-serine + CoA (R00586, EC 2.3.1.30). Catalysed by serine O-acetyltransferase: SaurJH9_0551.
2. O-Acetyl-L-serine + Hydrogen sulfide <=> L-Cysteine. O-Acetyl-L-serine + Hydrogen sulfide <=> L-Cysteine + Acetate (R00897, EC 2.5.1.47). Catalysed by cysteine synthase: SaurJH9_0535.

## Phosphate acetyltransferase-acetate kinase pathway, acetyl-CoA => acetate (module M00579, complete in this genome)
1. Acetyl-CoA <=> Acetyl phosphate. Acetyl-CoA + Orthophosphate <=> CoA + Acetyl phosphate (R00230, EC 2.3.1.8). Catalysed by phosphate acetyltransferase: SaurJH9_0611.
2. Acetyl phosphate <=> Acetate. ATP + Acetate <=> ADP + Acetyl phosphate (R00315, EC 2.7.2.1). Catalysed by acetate kinase: SaurJH9_1767.

## UDP-ManNAcA biosynthesis, UDP-GlcNAc => UDP-ManNAcA (module M01014, complete in this genome)
1. UDP-N-acetyl-alpha-D-glucosamine <=> UDP-N-acetyl-D-mannosamine (R00420, EC 5.1.3.14). Catalysed by UDP-N-acetylglucosamine 2-epimerase (non-hydrolysing): SaurJH9_0150, SaurJH9_2147.
2. UDP-N-acetyl-D-mannosamine <=> UDP-N-acetyl-D-mannosaminouronate. UDP-N-acetyl-D-mannosamine + 2 NAD+ + H2O <=> UDP-N-acetyl-D-mannosaminouronate + 2 NADH + 2 H+ (R03317, EC 1.1.1.336). Catalysed by UDP-N-acetyl-D-mannosaminuronic acid dehydrogenase: SaurJH9_0149.

## Histidine biosynthesis, PRPP => histidine (module M00026, partly present)
1. 5-Phospho-alpha-D-ribose 1-diphosphate <=> 1-(5-Phospho-D-ribosyl)-ATP. 1-(5-Phospho-D-ribosyl)-ATP + Diphosphate <=> ATP + 5-Phospho-alpha-D-ribose 1-diphosphate (R01071, EC 2.4.2.17). Catalysed by ATP phosphoribosyltransferase: SaurJH9_2703.
2. 1-(5-Phospho-D-ribosyl)-ATP <=> Phosphoribosyl-AMP. 1-(5-Phospho-D-ribosyl)-ATP + H2O <=> Phosphoribosyl-AMP + Diphosphate (R04035, EC 3.6.1.31). Catalysed by phosphoribosyl-AMP cyclohydrolase / phosphoribosyl-ATP pyrophosphohydrolase: SaurJH9_2696.
3. Phosphoribosyl-AMP <=> 5-(5-Phospho-D-ribosylaminoformimino)-1-(5-phosphoribosyl)-imidazole-4-carboxamide. Phosphoribosyl-AMP + H2O <=> 5-(5-Phospho-D-ribosylaminoformimino)-1-(5-phosphoribosyl)-imidazole-4-carboxamide (R04037, EC 3.5.4.19). Catalysed by phosphoribosyl-AMP cyclohydrolase / phosphoribosyl-ATP pyrophosphohydrolase: SaurJH9_2696.
4. 5-(5-Phospho-D-ribosylaminoformimino)-1-(5-phosphoribosyl)-imidazole-4-carboxamide <=> N-(5'-Phospho-D-1'-ribulosylformimino)-5-amino-1-(5''-phospho-D-ribosyl)-4-imidazolecarboxamide (R04640, EC 5.3.1.16). Catalysed by phosphoribosylformimino-5-aminoimidazole carboxamide ribotide isomerase: SaurJH9_2698.
5. N-(5'-Phospho-D-1'-ribulosylformimino)-5-amino-1-(5''-phospho-D-ribosyl)-4-imidazolecarboxamide <=> D-erythro-1-(Imidazol-4-yl)glycerol 3-phosphate. N-(5'-Phospho-D-1'-ribulosylformimino)-5-amino-1-(5''-phospho-D-ribosyl)-4-imidazolecarboxamide + L-Glutamine <=> D-erythro-1-(Imidazol-4-yl)glycerol 3-phosphate + 1-(5'-Phosphoribosyl)-5-amino-4-imidazolecarboxamide + L-Glutamate (R04558, EC 4.3.2.10). Catalysed by imidazole glycerol-phosphate synthase subunit HisF: SaurJH9_2697; imidazole glycerol-phosphate synthase subunit HisH: SaurJH9_2699.
6. D-erythro-1-(Imidazol-4-yl)glycerol 3-phosphate <=> 3-(Imidazol-4-yl)-2-oxopropyl phosphate. D-erythro-1-(Imidazol-4-yl)glycerol 3-phosphate <=> 3-(Imidazol-4-yl)-2-oxopropyl phosphate + H2O (R03457, EC 4.2.1.19). Catalysed by imidazoleglycerol-phosphate dehydratase: SaurJH9_2700.
7. 3-(Imidazol-4-yl)-2-oxopropyl phosphate <=> L-Histidinol phosphate. L-Histidinol phosphate + 2-Oxoglutarate <=> 3-(Imidazol-4-yl)-2-oxopropyl phosphate + L-Glutamate (R03243, EC 2.6.1.9). Catalysed by histidinol-phosphate aminotransferase: SaurJH9_0747, SaurJH9_2701.
8. L-Histidinol phosphate <=> L-Histidinol. Reaction R03013. No gene is listed for this step.
9. L-Histidinol <=> L-Histidinal. L-Histidinol + NAD+ <=> L-Histidinal + NADH + H+ (R03012, EC 1.1.1.23). Catalysed by histidinol dehydrogenase: SaurJH9_2702.
10. L-Histidinal <=> L-Histidine. L-Histidinal + H2O + NAD+ <=> L-Histidine + NADH + H+ (R01163, EC 1.1.1.23). Catalysed by histidinol dehydrogenase: SaurJH9_2702.

## Heme biosynthesis, plants and bacteria, glutamate => heme (module M00121, partly present)
1. L-Glutamate <=> L-Glutamyl-tRNA(Glu). tRNA(Glu) + L-Glutamate + ATP <=> L-Glutamyl-tRNA(Glu) + Diphosphate + AMP (R05578, EC 6.1.1.24). Catalysed by nondiscriminating glutamyl-tRNA synthetase: SaurJH9_0550.
2. L-Glutamyl-tRNA(Glu) <=> (S)-4-Amino-5-oxopentanoate. Reaction R04109 (SaurJH9_1730), as in step 1 of module M00926.
3. (S)-4-Amino-5-oxopentanoate <=> 5-Aminolevulinate. Reaction R02272 (SaurJH9_1725, SaurJH9_1918), as in step 2 of module M00926.
4. 5-Aminolevulinate <=> Porphobilinogen. Reaction R00036 (SaurJH9_1726), as in step 3 of module M00926.
5. Porphobilinogen <=> Hydroxymethylbilane. Reaction R00084 (SaurJH9_1728), as in step 4 of module M00926.
6. Hydroxymethylbilane <=> Uroporphyrinogen III. Reaction R03165 (SaurJH9_1727), as in step 5 of module M00926.
7. Uroporphyrinogen III <=> Coproporphyrinogen III. Reaction R03197 (SaurJH9_1887), as in step 6 of module M00926.
8. Coproporphyrinogen III <=> Protoporphyrinogen IX. Reaction R03220 or R06895. No gene is listed for this step.
9. Protoporphyrinogen IX <=> Protoporphyrin. Protoporphyrinogen IX + 3 Oxygen <=> Protoporphyrin + 3 Hydrogen peroxide (R03222, EC 1.3.3.4). Catalysed by protoporphyrinogen/coproporphyrinogen III oxidase: SaurJH9_1885.
10. Protoporphyrin <=> Heme. Protoporphyrin + Fe2+ <=> Heme + 2 H+ (R00310, EC 4.98.1.1). Catalysed by protoporphyrin/coproporphyrin ferrochelatase: SaurJH9_1886.

## Lysine biosynthesis, acetyl-DAP pathway, aspartate => lysine (module M00525, partly present)
1. L-Aspartate <=> 4-Phospho-L-aspartate. Reaction R00480 (SaurJH9_1388, SaurJH9_1454), as in step 1 of module M00017.
2. 4-Phospho-L-aspartate <=> L-Aspartate 4-semialdehyde. Reaction R02291 (SaurJH9_1455), as in step 2 of module M00017.
3. L-Aspartate 4-semialdehyde <=> (2S,4S)-4-Hydroxy-2,3,4,5-tetrahydrodipicolinate. L-Aspartate 4-semialdehyde + Pyruvate <=> (2S,4S)-4-Hydroxy-2,3,4,5-tetrahydrodipicolinate + H2O (R10147, EC 4.3.3.7). Catalysed by 4-hydroxy-tetrahydrodipicolinate synthase: SaurJH9_1456.
4. (2S,4S)-4-Hydroxy-2,3,4,5-tetrahydrodipicolinate <=> 2,3,4,5-Tetrahydrodipicolinate. 2,3,4,5-Tetrahydrodipicolinate + NAD+ + H2O <=> (2S,4S)-4-Hydroxy-2,3,4,5-tetrahydrodipicolinate + NADH + H+ (R04198, EC 1.17.1.8). Catalysed by 4-hydroxy-tetrahydrodipicolinate reductase: SaurJH9_1457. Alternatively: 2,3,4,5-Tetrahydrodipicolinate + NADP+ + H2O <=> (2S,4S)-4-Hydroxy-2,3,4,5-tetrahydrodipicolinate + NADPH + H+ (R04199, EC 1.17.1.8). Catalysed by 4-hydroxy-tetrahydrodipicolinate reductase: SaurJH9_1457.
5. 2,3,4,5-Tetrahydrodipicolinate <=> N-Acetyl-L-2-amino-6-oxopimelate. 2,3,4,5-Tetrahydrodipicolinate + Acetyl-CoA + H2O <=> N-Acetyl-L-2-amino-6-oxopimelate + CoA (R04364, EC 2.3.1.89). Catalysed by tetrahydrodipicolinate N-acetyltransferase: SaurJH9_1458.
6. N-Acetyl-L-2-amino-6-oxopimelate <=> N6-Acetyl-LL-2,6-diaminoheptanedioate. N6-Acetyl-LL-2,6-diaminoheptanedioate + 2-Oxoglutarate <=> N-Acetyl-L-2-amino-6-oxopimelate + L-Glutamate (R04467, EC 2.6.1.-). Catalysed by aminotransferase: SaurJH9_1108.
7. N6-Acetyl-LL-2,6-diaminoheptanedioate <=> LL-2,6-Diaminoheptanedioate. Reaction R02733. No gene is listed for this step.
8. LL-2,6-Diaminoheptanedioate <=> meso-2,6-Diaminoheptanedioate. Reaction R02735. No gene is listed for this step.
9. meso-2,6-Diaminoheptanedioate <=> L-Lysine. meso-2,6-Diaminoheptanedioate <=> L-Lysine + CO2 (R00451, EC 4.1.1.20). Catalysed by diaminopimelate decarboxylase: SaurJH9_1461.

## Pimeloyl-ACP biosynthesis, BioC-BioH pathway, malonyl-ACP => pimeloyl-ACP (module M00572, partly present)
1. Malonyl-[acyl-carrier protein] <=> Malonyl-[acp] methyl ester. Reaction R09543. No gene is listed for this step.
2. Malonyl-[acp] methyl ester <=> 3-Ketoglutaryl-[acp] methyl ester. Malonyl-[acp] methyl ester + Malonyl-[acyl-carrier protein] <=> 3-Ketoglutaryl-[acp] methyl ester + CO2 + Acyl-carrier protein (R10115, EC 2.3.1.179). Catalysed by 3-oxoacyl-[acyl-carrier-protein] synthase II: SaurJH9_0983.
3. 3-Ketoglutaryl-[acp] methyl ester <=> 3-Hydroxyglutaryl-[acp] methyl ester. 3-Ketoglutaryl-[acp] methyl ester + NADPH + H+ <=> 3-Hydroxyglutaryl-[acp] methyl ester + NADP+ (R10116, EC 1.1.1.100). Catalysed by 3-oxoacyl-[acyl-carrier protein] reductase: SaurJH9_1290, SaurJH9_1340.
4. 3-Hydroxyglutaryl-[acp] methyl ester <=> Enoylglutaryl-[acp] methyl ester. 3-Hydroxyglutaryl-[acp] methyl ester <=> Enoylglutaryl-[acp] methyl ester + H2O (R10117, EC 4.2.1.59). Catalysed by 3-hydroxyacyl-[acyl-carrier-protein] dehydratase: SaurJH9_2135.
5. Enoylglutaryl-[acp] methyl ester <=> Glutaryl-[acp] methyl ester. Enoylglutaryl-[acp] methyl ester + NADPH + H+ <=> Glutaryl-[acp] methyl ester + NADP+ (R10118, EC 1.3.1.10). Catalysed by enoyl-[acyl-carrier protein] reductase I: SaurJH9_1009.
6. Glutaryl-[acp] methyl ester <=> 3-Ketopimeloyl-[acp] methyl ester. Glutaryl-[acp] methyl ester + Malonyl-[acyl-carrier protein] <=> 3-Ketopimeloyl-[acp] methyl ester + CO2 + Acyl-carrier protein (R10119, EC 2.3.1.179). Catalysed by 3-oxoacyl-[acyl-carrier-protein] synthase II: SaurJH9_0983.
7. 3-Ketopimeloyl-[acp] methyl ester <=> 3-Hydroxypimeloyl-[acp] methyl ester. 3-Ketopimeloyl-[acp] methyl ester + NADPH + H+ <=> 3-Hydroxypimeloyl-[acp] methyl ester + NADP+ (R10120, EC 1.1.1.100). Catalysed by 3-oxoacyl-[acyl-carrier protein] reductase: SaurJH9_1290, SaurJH9_1340.
8. 3-Hydroxypimeloyl-[acp] methyl ester <=> Enoylpimeloyl-[acp] methyl ester. 3-Hydroxypimeloyl-[acp] methyl ester <=> Enoylpimeloyl-[acp] methyl ester + H2O (R10121, EC 4.2.1.59). Catalysed by 3-hydroxyacyl-[acyl-carrier-protein] dehydratase: SaurJH9_2135.
9. Enoylpimeloyl-[acp] methyl ester <=> Pimeloyl-[acyl-carrier protein] methyl ester. Enoylpimeloyl-[acp] methyl ester + NADPH + H+ <=> Pimeloyl-[acyl-carrier protein] methyl ester + NADP+ (R10122, EC 1.3.1.10). Catalysed by enoyl-[acyl-carrier protein] reductase I: SaurJH9_1009.
10. Pimeloyl-[acyl-carrier protein] methyl ester <=> Pimeloyl-[acyl-carrier protein]. Reaction R09725. No gene is listed for this step.

## Siroheme biosynthesis, glutamyl-tRNA => siroheme (module M00846, partly present)
1. L-Glutamyl-tRNA(Glu) <=> (S)-4-Amino-5-oxopentanoate. Reaction R04109 (SaurJH9_1730), as in step 1 of module M00926.
2. (S)-4-Amino-5-oxopentanoate <=> 5-Aminolevulinate. Reaction R02272 (SaurJH9_1725, SaurJH9_1918), as in step 2 of module M00926.
3. 5-Aminolevulinate <=> Porphobilinogen. Reaction R00036 (SaurJH9_1726), as in step 3 of module M00926.
4. Porphobilinogen <=> Hydroxymethylbilane. Reaction R00084 (SaurJH9_1728), as in step 4 of module M00926.
5. Hydroxymethylbilane <=> Uroporphyrinogen III. Reaction R03165 (SaurJH9_1727), as in step 5 of module M00926.
6. Uroporphyrinogen III <=> Precorrin 2. 2 S-Adenosyl-L-methionine + Uroporphyrinogen III <=> 2 S-Adenosyl-L-homocysteine + Precorrin 2 (R03194, EC 2.1.1.107). Catalysed by uroporphyrin-III C-methyltransferase: SaurJH9_2422.
7. Precorrin 2 <=> Sirohydrochlorin. Precorrin 2 + NAD+ <=> Sirohydrochlorin + NADH + H+ (R03947, EC 1.3.1.76). Catalysed by precorrin-2 dehydrogenase: SaurJH9_2642.
8. Sirohydrochlorin <=> Siroheme. Reaction R02864. No gene is listed for this step.

## De novo pyrimidine biosynthesis, glutamine (+ PRPP) => UMP (module M00051, partly present)
1. L-Glutamine <=> Carbamoyl phosphate. 2 ATP + L-Glutamine + HCO3- + H2O <=> 2 ADP + Orthophosphate + L-Glutamate + Carbamoyl phosphate (R00575, EC 6.3.5.5). Catalysed by carbamoyl-phosphate synthase large subunit: SaurJH9_1262; carbamoyl-phosphate synthase small subunit: SaurJH9_1261.
2. Carbamoyl phosphate <=> N-Carbamoyl-L-aspartate. Carbamoyl phosphate + L-Aspartate <=> Orthophosphate + N-Carbamoyl-L-aspartate (R01397, EC 2.1.3.2). Catalysed by aspartate carbamoyltransferase catalytic subunit: SaurJH9_1259.
3. N-Carbamoyl-L-aspartate <=> (S)-Dihydroorotate. (S)-Dihydroorotate + H2O <=> N-Carbamoyl-L-aspartate (R01993, EC 3.5.2.3). Catalysed by dihydroorotase: SaurJH9_1260.
4. (S)-Dihydroorotate <=> Orotate. (S)-Dihydroorotate + Fumarate <=> Orotate + Succinate (R01867, EC 1.3.98.1). Catalysed by dihydroorotate dehydrogenase (fumarate): SaurJH9_2611.
5. Orotate + 5-Phospho-alpha-D-ribose 1-diphosphate <=> Orotidine 5'-phosphate. Orotidine 5'-phosphate + Diphosphate <=> Orotate + 5-Phospho-alpha-D-ribose 1-diphosphate (R01870, EC 2.4.2.10). Catalysed by orotate phosphoribosyltransferase: SaurJH9_1264.
6. Orotidine 5'-phosphate <=> UMP. Orotidine 5'-phosphate <=> UMP + CO2 (R00965, EC 4.1.1.23). Catalysed by orotidine-5'-phosphate decarboxylase: SaurJH9_1263.

## C5 isoprenoid biosynthesis, mevalonate pathway (module M00095, partly present)
1. Acetyl-CoA <=> Acetoacetyl-CoA. 2 Acetyl-CoA <=> CoA + Acetoacetyl-CoA (R00238, EC 2.3.1.16, 2.3.1.9). Catalysed by acetyl-CoA C-acetyltransferase: SaurJH9_0402, SaurJH9_0599; acetyl-CoA acyltransferase: SaurJH9_0215.
2. Acetoacetyl-CoA + Acetyl-CoA <=> (S)-3-Hydroxy-3-methylglutaryl-CoA. (S)-3-Hydroxy-3-methylglutaryl-CoA + CoA <=> Acetyl-CoA + H2O + Acetoacetyl-CoA (R01978, EC 2.3.3.10). Catalysed by hydroxymethylglutaryl-CoA synthase: SaurJH9_2569.
3. (S)-3-Hydroxy-3-methylglutaryl-CoA <=> (R)-Mevalonate. Reaction R02082. No gene is listed for this step.
4. (R)-Mevalonate <=> (R)-5-Phosphomevalonate. ATP + (R)-Mevalonate <=> ADP + (R)-5-Phosphomevalonate (R02245, EC 2.7.1.36). Catalysed by mevalonate kinase: SaurJH9_0613.
5. (R)-5-Phosphomevalonate <=> (R)-5-Diphosphomevalonate. ATP + (R)-5-Phosphomevalonate <=> ADP + (R)-5-Diphosphomevalonate (R03245, EC 2.7.4.2). Catalysed by phosphomevalonate kinase: SaurJH9_0615.
6. (R)-5-Diphosphomevalonate <=> Isopentenyl diphosphate. ATP + (R)-5-Diphosphomevalonate <=> ADP + Orthophosphate + Isopentenyl diphosphate + CO2 (R01121, EC 4.1.1.33). Catalysed by diphosphomevalonate decarboxylase: SaurJH9_0614.
7. Isopentenyl diphosphate <=> Dimethylallyl diphosphate (R01123, EC 5.3.3.2). Catalysed by isopentenyl-diphosphate Delta-isomerase: SaurJH9_2370.

## Cysteine biosynthesis, methionine => cysteine (module M00609, partly present)
1. L-Methionine <=> S-Adenosyl-L-methionine. Orthophosphate + Diphosphate + S-Adenosyl-L-methionine <=> ATP + L-Methionine + H2O (R00177, EC 2.5.1.6). Catalysed by S-adenosylmethionine synthetase: SaurJH9_1841.
2. S-Adenosyl-L-methionine <=> S-Adenosyl-L-homocysteine. Reaction R10404. No gene is listed for this step.
3. S-Adenosyl-L-homocysteine <=> S-Ribosyl-L-homocysteine. S-Adenosyl-L-homocysteine + H2O <=> S-Ribosyl-L-homocysteine + Adenine (R00194, EC 3.2.2.9). Catalysed by adenosylhomocysteine nucleosidase: SaurJH9_1656.
4. S-Ribosyl-L-homocysteine <=> L-Homocysteine. S-Ribosyl-L-homocysteine <=> (S)-4,5-Dihydroxypentane-2,3-dione + L-Homocysteine (R01291, EC 4.4.1.21). Catalysed by S-ribosylhomocysteine lyase: SaurJH9_2170.
5. L-Homocysteine <=> L-Cystathionine. O-Acetyl-L-serine + L-Homocysteine <=> L-Cystathionine + Acetate (R10305, EC 2.5.1.134). Catalysed by cystathionine beta-synthase (O-acetyl-L-serine): SaurJH9_0481.
6. L-Cystathionine <=> L-Cysteine. L-Cystathionine + H2O <=> L-Cysteine + Ammonia + 2-Oxobutanoate (R01001, EC 4.4.1.1). Catalysed by cystathionine gamma-lyase / homocysteine desulfhydrase: SaurJH9_0482.

## Methylcitrate cycle (module M00982, partly present)
1. Oxaloacetate + Propanoyl-CoA <=> 2-Methylcitrate. 2-Methylcitrate + CoA <=> Propanoyl-CoA + Oxaloacetate + H2O (R00931, EC 2.3.3.5). Catalysed by 2-methylcitrate synthase: SaurJH9_1752.
2. 2-Methylcitrate <=> 2-Methyl-trans-aconitate. Reaction R11263. No gene is listed for this step.
3. 2-Methyl-trans-aconitate <=> (Z)-But-2-ene-1,2,3-tricarboxylate. Reaction R11264. No gene is listed for this step.
4. (Z)-But-2-ene-1,2,3-tricarboxylate <=> (2S,3R)-3-Hydroxybutane-1,2,3-tricarboxylate. (2S,3R)-3-Hydroxybutane-1,2,3-tricarboxylate <=> (Z)-But-2-ene-1,2,3-tricarboxylate + H2O (R04425, EC 4.2.1.99). Catalysed by aconitate hydratase A / 2-methylisocitrate dehydratase: SaurJH9_1412.
5. (2S,3R)-3-Hydroxybutane-1,2,3-tricarboxylate <=> Succinate. Reaction R00409. No gene is listed for this step.
6. Succinate <=> Fumarate. Reaction R02164 (SaurJH9_1207, SaurJH9_1208, SaurJH9_1206), as in step 8 of module M00009.
7. Fumarate <=> (S)-Malate. Reaction R01082 (SaurJH9_1905), as in step 9 of module M00009.
8. (S)-Malate <=> Oxaloacetate. Reaction R00361 (SaurJH9_2389, SaurJH9_2629), as in step 10 of module M00009.

## Ornithine biosynthesis, glutamate => ornithine (module M00028, partly present)
1. L-Glutamate <=> N-Acetyl-L-glutamate. Acetyl-CoA + L-Glutamate <=> CoA + N-Acetyl-L-glutamate (R00259, EC 2.3.1.1). Catalysed by glutamate N-acetyltransferase / amino-acid N-acetyltransferase: SaurJH9_0168.
2. N-Acetyl-L-glutamate <=> N-Acetyl-L-glutamate 5-phosphate. ATP + N-Acetyl-L-glutamate <=> ADP + N-Acetyl-L-glutamate 5-phosphate (R02649, EC 2.7.2.8). Catalysed by acetylglutamate kinase: SaurJH9_0167.
3. N-Acetyl-L-glutamate 5-phosphate <=> N-Acetyl-L-glutamate 5-semialdehyde. N-Acetyl-L-glutamate 5-semialdehyde + Orthophosphate + NADP+ <=> N-Acetyl-L-glutamate 5-phosphate + NADPH + H+ (R03443, EC 1.2.1.38). Catalysed by N-acetyl-gamma-glutamyl-phosphate reductase: SaurJH9_0169.
4. N-Acetyl-L-glutamate 5-semialdehyde <=> N-Acetylornithine. Reaction R02283. No gene is listed for this step.
5. N-Acetylornithine <=> L-Ornithine. N-Acetylornithine + L-Glutamate <=> L-Ornithine + N-Acetyl-L-glutamate (R02282, EC 2.3.1.35). Catalysed by glutamate N-acetyltransferase / amino-acid N-acetyltransferase: SaurJH9_0168.

## Phenylalanine biosynthesis, chorismate => phenylpyruvate => phenylalanine (module M00024, partly present)
1. Chorismate <=> Prephenate (R01715, EC 5.4.99.5). Catalysed by chorismate mutase: SaurJH9_1700; 3-deoxy-7-phosphoheptulonate synthase / chorismate mutase: SaurJH9_1792.
2. Prephenate <=> Phenylpyruvate. Prephenate <=> Phenylpyruvate + H2O + CO2 (R01373, EC 4.2.1.51). Catalysed by prephenate dehydratase: SaurJH9_1971.
3. Phenylpyruvate <=> L-Phenylalanine. L-Phenylalanine + 2-Oxoglutarate <=> Phenylpyruvate + L-Glutamate (R00694, EC 2.6.1.9). Catalysed by histidinol-phosphate aminotransferase: SaurJH9_0747, SaurJH9_2701.

## Tyrosine biosynthesis, chorismate => HPP => tyrosine (module M00025, partly present)
1. Chorismate <=> Prephenate. Reaction R01715 (SaurJH9_1700, SaurJH9_1792), as in step 1 of module M00024.
2. Prephenate <=> 3-(4-Hydroxyphenyl)pyruvate. Prephenate + NAD+ <=> 3-(4-Hydroxyphenyl)pyruvate + CO2 + NADH + H+ (R01728, EC 1.3.1.12). Catalysed by prephenate dehydrogenase: SaurJH9_1426.
3. 3-(4-Hydroxyphenyl)pyruvate <=> L-Tyrosine. L-Tyrosine + 2-Oxoglutarate <=> 3-(4-Hydroxyphenyl)pyruvate + L-Glutamate (R00734, EC 2.6.1.9). Catalysed by histidinol-phosphate aminotransferase: SaurJH9_0747, SaurJH9_2701.

## Isoleucine biosynthesis, pyruvate => 2-oxobutanoate (module M00535, partly present)
1. Pyruvate <=> (R)-2-Methylmalate. Reaction R07399. No gene is listed for this step.
2. (R)-2-Methylmalate <=> 2-Methylmaleate. (R)-2-Methylmalate <=> 2-Methylmaleate + H2O (R03896, EC 4.2.1.35). Catalysed by 3-isopropylmalate/(R)-2-methylmalate dehydratase large subunit: SaurJH9_2096; 3-isopropylmalate/(R)-2-methylmalate dehydratase small subunit: SaurJH9_2097.
3. 2-Methylmaleate <=> D-erythro-3-Methylmalate. 2-Methylmaleate + H2O <=> D-erythro-3-Methylmalate (R03898, EC 4.2.1.35). Catalysed by 3-isopropylmalate/(R)-2-methylmalate dehydratase large subunit: SaurJH9_2096; 3-isopropylmalate/(R)-2-methylmalate dehydratase small subunit: SaurJH9_2097.
4. D-erythro-3-Methylmalate <=> 2-Oxobutanoate. 2-Oxobutanoate + CO2 + NADH + H+ <=> D-erythro-3-Methylmalate + NAD+ (R00994, EC 1.1.1.85). Catalysed by 3-isopropylmalate dehydrogenase: SaurJH9_2095.

## Assimilatory nitrate reduction, nitrate => ammonia (module M00531, partly present)
1. Nitrate <=> Nitrite. Nitrite + Acceptor + H2O <=> Nitrate + Reduced acceptor (R00798, EC 1.7.99.-). Catalysed by nitrate reductase / nitrite oxidoreductase, beta subunit: SaurJH9_2420; nitrate reductase gamma subunit: SaurJH9_2418.
